Cardiolipin Biosynthesis CL(16:0/22:6(4Z,7Z,10Z,13Z,16Z,19Z)/18:1(11Z)/18:1(11Z)) (SMP0068908, PW069921)

Organism: Mus musculus
Category: Metabolic

Reactions and transport
1. NADH + Dihydroxyacetone phosphate + Hydrogen Ion => NAD + Glycerol 3-phosphate; catalyst: Glycerol-3-phosphate dehydrogenase [NAD(+)], cytoplasmic (Gpd1)
2. Palmityl-CoA + Glycerol 3-phosphate => Coenzyme A + LPA(16:0/0:0); catalyst: Glycerol-3-phosphate acyltransferase 1, mitochondrial (Gpam)
3. Docosahexaenoyl-CoA + LPA(16:0/0:0) => Coenzyme A + PA(16:0/22:6(4Z,7Z,10Z,13Z,16Z,19Z)); catalyst: 1-acyl-sn-glycerol-3-phosphate acyltransferase epsilon (Agpat5)
4. Transport: PA(16:0/22:6(4Z,7Z,10Z,13Z,16Z,19Z)) [Mitochondrial Outer Membrane] => PA(16:0/22:6(4Z,7Z,10Z,13Z,16Z,19Z)) [Mitochondrial Inner Membrane]
5. Cytidine triphosphate + PA(16:0/22:6(4Z,7Z,10Z,13Z,16Z,19Z)) => CDP-DG(16:0/22:6(4Z,7Z,10Z,13Z,16Z,19Z)) + Pyrophosphate; catalyst: Phosphatidate cytidylyltransferase 2 (Cds2); EC 2.7.7.41
6. CDP-DG(16:0/22:6(4Z,7Z,10Z,13Z,16Z,19Z)) + Glycerol 3-phosphate => Cytidine monophosphate + PGP(16:0/22:6(4Z,7Z,10Z,13Z,16Z,19Z)); catalyst: CDP-diacylglycerol--glycerol-3-phosphate 3-phosphatidyltransferase, mitochondrial (Pgs1); EC 2.7.8.5
7. Water + PGP(16:0/22:6(4Z,7Z,10Z,13Z,16Z,19Z)) => PG(16:0/22:6(4Z,7Z,10Z,13Z,16Z,19Z)) + Phosphate; catalyst: Phosphatidylglycerophosphatase and protein-tyrosine phosphatase 1 (Ptpmt1)
8. PG(16:0/22:6(4Z,7Z,10Z,13Z,16Z,19Z)) + CDP-DG(18:1(11Z)/18:1(11Z)) => Cytidine monophosphate + CL(16:0/22:6(4Z,7Z,10Z,13Z,16Z,19Z)/18:1(11Z)/18:1(11Z)); catalyst: Cardiolipin synthase (CMP-forming) (Crls1)

Linked pathways
Glycolysis via Dihydroxyacetone phosphate

Proteins
Glycerol-3-phosphate acyltransferase 1, mitochondrial (Gpam, Q61586); Phosphatidylglycerophosphatase and protein-tyrosine phosphatase 1 (Ptpmt1, Q66GT5); CDP-diacylglycerol--glycerol-3-phosphate 3-phosphatidyltransferase, mitochondrial (Pgs1, Q8BHF7); Phosphatidate cytidylyltransferase 2 (Cds2, Q99L43); 1-acyl-sn-glycerol-3-phosphate acyltransferase epsilon (Agpat5, Q9D1E8); Cardiolipin synthase (CMP-forming) (Crls1, Q80ZM8); Glycerol-3-phosphate dehydrogenase [NAD(+)], cytoplasmic (Gpd1, P13707)

Metabolites
CDP-DG(16:0/22:6(4Z,7Z,10Z,13Z,16Z,19Z)); CDP-DG(18:1(11Z)/18:1(11Z)); CL(16:0/22:6(4Z,7Z,10Z,13Z,16Z,19Z)/18:1(11Z)/18:1(11Z)); Coenzyme A; Cytidine monophosphate; Cytidine triphosphate; Dihydroxyacetone phosphate; Docosahexaenoyl-CoA; Glycerol 3-phosphate; Hydrogen Ion; LPA(16:0/0:0); NAD; NADH; PA(16:0/22:6(4Z,7Z,10Z,13Z,16Z,19Z)); PG(16:0/22:6(4Z,7Z,10Z,13Z,16Z,19Z)); PGP(16:0/22:6(4Z,7Z,10Z,13Z,16Z,19Z)); Palmityl-CoA; Phosphate; Pyrophosphate; Water

Description
Cardiolipin (CL) is an important component of the inner mitochondrial membrane where it constitutes about 20% of the total lipid composition. It is essential for the optimal function of numerous enzymes that are involved in mitochondrial energy metabolism (Wikipedia). Cardiolipin biosynthesis occurs mainly in the mitochondria, but there also exists an alternative synthesis route for CDP-diacylglycerol that takes place in the endoplasmic reticulum. This second route may supplement this pathway. All membrane-localized enzymes are coloured dark green in the image. First, dihydroxyacetone phosphate (or glycerone phosphate) from glycolysis is used by the cytosolic enzyme glycerol-3-phosphate dehydrogenase [NAD(+)] to synthesize sn-glycerol 3-phosphate. Second, the mitochondrial outer membrane enzyme glycerol-3-phosphate acyltransferase esterifies an acyl-group to the sn-1 position of sn-glycerol 3-phosphate to form 1-acyl-sn-glycerol 3-phosphate (lysophosphatidic acid or LPA). Third, the enzyme 1-acyl-sn-glycerol-3-phosphate acyltransferase converts LPA into phosphatidic acid (PA or 1,2-diacyl-sn-glycerol 3-phosphate) by esterifying an acyl-group to the sn-2 position of the glycerol backbone. PA is then transferred to the inner mitochondrial membrane to continue cardiolipin synthesis. Fourth, magnesium-dependent phosphatidate cytidylyltransferase catalyzes the conversion of PA into CDP-diacylglycerol. Fifth, CDP-diacylglycerol--glycerol-3-phosphate 3-phosphatidyltransferase synthesizes phosphatidylglycerophosphate (PGP). Sixth, phosphatidylglycerophosphatase and protein-tyrosine phosphatase dephosphorylates PGP to form phosphatidylglycerol (PG). Last, cardiolipin synthase catalyzes the synthesis of cardiolipin by transferring a phosphatidyl group from a second CDP-diacylglycerol to PG. It requires a divalent metal cation cofactor.